Cardiolipin Biosynthesis CL(i-12:0/i-20:0/18:2(9Z,11Z)/a-13:0) (SMP0053648, PW054556)

Organism: Homo sapiens
Category: Disease

Summary
Cardiolipin (CL) is an important component of the inner mitochondrial membrane where it constitutes about 20% of the total lipid composition. It is essential for the optimal function of numerous enzymes that are involved in mitochondrial energy metabolism. (Wikipedia) Cardiolipin biosynthesis occurs mainly in the mitochondria, but there also exists an alternative synthesis route for CDP-diacylglycerol that takes place in the endoplasmic reticulum. This second route may supplement this pathway. All membrane-localized enzymes are coloured dark green in the image. First, dihydroxyacetone phosphate (or glycerone phosphate) from glycolysis is used by the cytosolic enzyme glycerol-3-phosphate dehydrogenase [NAD(+)] to synthesize sn-glycerol 3-phosphate. Second, the mitochondrial outer membrane enzyme glycerol-3-phosphate acyltransferase esterifies an acyl-group to the sn-1 position of sn-glycerol 3-phosphate to form 1-acyl-sn-glycerol 3-phosphate (lysophosphatidic acid or LPA). Third, the enzyme 1-acyl-sn-glycerol-3-phosphate acyltransferase converts LPA into phosphatidic acid (PA or 1,2-diacyl-sn-glycerol 3-phosphate) by esterifying an acyl-group to the sn-2 position of the glycerol backbone. PA is then transferred to the inner mitochondrial membrane to continue cardiolipin synthesis. Fourth, magnesium-dependent phosphatidate cytidylyltransferase catalyzes the conversion of PA into CDP-diacylglycerol. Fifth, CDP-diacylglycerol--glycerol-3-phosphate 3-phosphatidyltransferase synthesizes phosphatidylglycerophosphate (PGP). Sixth, phosphatidylglycerophosphatase and protein-tyrosine phosphatase dephosphorylates PGP to form phosphatidylglycerol (PG). Last, cardiolipin synthase catalyzes the synthesis of cardiolipin by transferring a phosphatidyl group from a second CDP-diacylglycerol to PG. It requires a divalent metal cation cofactor. Newly synthesized cardiolipins undergo remodeling, a process carried out by the enzyme tafazzin. A mutated tafazzin gene disrupts this post-synthetic remodeling and causes Barth syndrome (BTHS), an X-linked human disease (PMID: 16973164). BTHS patients seem to lack acyl specificity and consequently, many potential cardiolipin species can exist (PMID: 16226238).

Proteins
Phosphatidate cytidylyltransferase 2 (CDS2, O95674); Cardiolipin synthase (CRLS1, Q9UJA2); CDP-diacylglycerol--glycerol-3-phosphate 3-phosphatidyltransferase, mitochondrial (PGS1, Q32NB8); Glycerol-3-phosphate acyltransferase 1, mitochondrial (GPAM, Q9HCL2); Glycerol-3-phosphate dehydrogenase [NAD(+)], cytoplasmic (GPD1, P21695); Phosphatidylglycerophosphatase and protein-tyrosine phosphatase 1 (PTPMT1, Q8WUK0); 1-acyl-sn-glycerol-3-phosphate acyltransferase epsilon (AGPAT5, Q9NUQ2)

Metabolites
CDP-DG(18:2(9Z,11Z)/a-13:0); CDP-DG(i-12:0/i-20:0); CL(i-12:0/i-20:0/18:2(9Z,11Z)/a-13:0); Coenzyme A; Cytidine monophosphate; Cytidine triphosphate; Dihydroxyacetone phosphate; Glycerol 3-phosphate; Hydrogen Ion; Isododecanoyl-CoA; Isoeicosanoyl-CoA; LPA(i-12:0/0:0); NAD; NADH; PA(i-12:0/i-20:0); PG(i-12:0/i-20:0); PGP(i-12:0/i-20:0); Phosphate; Pyrophosphate; Water

Reactions and transport
1. NADH + Dihydroxyacetone phosphate + Hydrogen Ion => NAD + Glycerol 3-phosphate; enzyme: Glycerol-3-phosphate dehydrogenase [NAD(+)], cytoplasmic (GPD1)
2. Isododecanoyl-CoA + Glycerol 3-phosphate => Coenzyme A + LPA(i-12:0/0:0); enzyme: Glycerol-3-phosphate acyltransferase 1, mitochondrial (GPAM)
3. LPA(i-12:0/0:0) + Isoeicosanoyl-CoA => Coenzyme A + PA(i-12:0/i-20:0); enzyme: 1-acyl-sn-glycerol-3-phosphate acyltransferase epsilon (AGPAT5)
4. Cytidine triphosphate + PA(i-12:0/i-20:0) => CDP-DG(i-12:0/i-20:0) + Pyrophosphate; enzyme: Phosphatidate cytidylyltransferase 2 (CDS2); EC 2.7.7.41
5. CDP-DG(i-12:0/i-20:0) + Glycerol 3-phosphate => Cytidine monophosphate + PGP(i-12:0/i-20:0); enzyme: CDP-diacylglycerol--glycerol-3-phosphate 3-phosphatidyltransferase, mitochondrial (PGS1); EC 2.7.8.5
6. Water + PGP(i-12:0/i-20:0) => Phosphate + PG(i-12:0/i-20:0); enzyme: Phosphatidylglycerophosphatase and protein-tyrosine phosphatase 1 (PTPMT1)
7. CDP-DG(18:2(9Z,11Z)/a-13:0) + PG(i-12:0/i-20:0) => Cytidine monophosphate + CL(i-12:0/i-20:0/18:2(9Z,11Z)/a-13:0); enzyme: Cardiolipin synthase (CRLS1)

Linked pathways
Glycolysis via Dihydroxyacetone phosphate

References
PMID 16678169, PMID 21173190, PMID 22409430, PMID 18238778, PMID 16460752, PMID 24549054, PMID 7772607, PMID 14702039, PMID 17974005